Pathway: Biosynthesis of cofactors - Nisaea acidiphila (part 2 of 2)
KEGG pathway naci01240
Organism: Nisaea acidiphila (Prokaryotes > Bacteria > Alphaproteobacteria > Nisaea)
The steps and any description are KEGG's general ones. This genome's genes are matched to them by orthology.

Pimeloyl-ACP biosynthesis, BioC-BioH pathway, malonyl-ACP => pimeloyl-ACP (module M00572, partly present):
3. 3-Ketoglutaryl-[acp] methyl ester => 3-Hydroxyglutaryl-[acp] methyl ester. 3-Ketoglutaryl-[acp] methyl ester + NADPH + H+ <=> 3-Hydroxyglutaryl-[acp] methyl ester + NADP+ (R10116, EC 1.1.1.100). Catalysed by 3-oxoacyl-[acyl-carrier protein] reductase: NUH88_04420, NUH88_10940, fabG (NUH88_18530), NUH88_19675.
4. 3-Hydroxyglutaryl-[acp] methyl ester => Enoylglutaryl-[acp] methyl ester. 3-Hydroxyglutaryl-[acp] methyl ester <=> Enoylglutaryl-[acp] methyl ester + H2O (R10117, EC 4.2.1.59). Catalysed by 3-hydroxyacyl-[acyl-carrier-protein] dehydratase: fabZ (NUH88_01435).
5. Enoylglutaryl-[acp] methyl ester => Glutaryl-[acp] methyl ester. Enoylglutaryl-[acp] methyl ester + NADPH + H+ <=> Glutaryl-[acp] methyl ester + NADP+ (R10118, EC 1.3.1.10). Catalysed by enoyl-[acyl-carrier protein] reductase I: fabI (NUH88_03060), fabI (NUH88_07380), NUH88_10480.
6. Glutaryl-[acp] methyl ester => 3-Ketopimeloyl-[acp] methyl ester. Glutaryl-[acp] methyl ester + Malonyl-[acyl-carrier protein] <=> 3-Ketopimeloyl-[acp] methyl ester + CO2 + Acyl-carrier protein (R10119, EC 2.3.1.179, 2.3.1.41). Catalysed by 3-oxoacyl-[acyl-carrier-protein] synthase I: fabB; 3-oxoacyl-[acyl-carrier-protein] synthase II: fabF.
7. 3-Ketopimeloyl-[acp] methyl ester => 3-Hydroxypimeloyl-[acp] methyl ester. 3-Ketopimeloyl-[acp] methyl ester + NADPH + H+ <=> 3-Hydroxypimeloyl-[acp] methyl ester + NADP+ (R10120, EC 1.1.1.100). Catalysed by 3-oxoacyl-[acyl-carrier protein] reductase: NUH88_04420, NUH88_10940, fabG, NUH88_19675.
8. 3-Hydroxypimeloyl-[acp] methyl ester => Enoylpimeloyl-[acp] methyl ester. 3-Hydroxypimeloyl-[acp] methyl ester <=> Enoylpimeloyl-[acp] methyl ester + H2O (R10121, EC 4.2.1.59). Catalysed by 3-hydroxyacyl-[acyl-carrier-protein] dehydratase: fabZ.
9. Enoylpimeloyl-[acp] methyl ester => Pimeloyl-[acyl-carrier protein] methyl ester. Enoylpimeloyl-[acp] methyl ester + NADPH + H+ <=> Pimeloyl-[acyl-carrier protein] methyl ester + NADP+ (R10122, EC 1.3.1.10). Catalysed by enoyl-[acyl-carrier protein] reductase I: fabI, NUH88_10480.
10. Pimeloyl-[acyl-carrier protein] methyl ester => Pimeloyl-[acyl-carrier protein]. Reaction R09725. No gene is listed for this step.

Tetrahydrofolate biosynthesis, mediated by ribA and trpF, GTP => THF (module M00840, partly present):
1. GTP => 2,5-Diamino-6-(5-phospho-D-ribosylamino)pyrimidin-4(3H)-one. Reaction R00425 (ribA, ribB), as in step 1 of module M00125.
2. 2,5-Diamino-6-(5-phospho-D-ribosylamino)pyrimidin-4(3H)-one => Dihydroneopterin phosphate. Reaction R11072. No gene is listed for this step.
3. Dihydroneopterin phosphate => 7,8-Dihydroneopterin. Reaction R04621. No gene is listed for this step.
4. 7,8-Dihydroneopterin => 6-(Hydroxymethyl)-7,8-dihydropterin. 7,8-Dihydroneopterin <=> Glycolaldehyde + 6-(Hydroxymethyl)-7,8-dihydropterin (R03504, EC 4.1.2.25). Catalysed by 7,8-dihydroneopterin aldolase/epimerase/oxygenase: NUH88_17145.
5. 6-(Hydroxymethyl)-7,8-dihydropterin => 6-Hydroxymethyl-7,8-dihydropterin diphosphate. ATP + 6-(Hydroxymethyl)-7,8-dihydropterin <=> AMP + 6-Hydroxymethyl-7,8-dihydropterin diphosphate (R03503, EC 2.7.6.3). Catalysed by 2-amino-4-hydroxy-6-hydroxymethyldihydropteridine diphosphokinase: folK (NUH88_01735).
6. From the product of step 4: 6-(Hydroxymethyl)-7,8-dihydropterin => Dihydropteroate. 6-(Hydroxymethyl)-7,8-dihydropterin + 4-Aminobenzoate <=> Dihydropteroate + H2O (R03066, EC 2.5.1.15). Catalysed by dihydropteroate synthase: folP (NUH88_15365).
7. From the product of step 5: 6-Hydroxymethyl-7,8-dihydropterin diphosphate => Dihydropteroate. 6-Hydroxymethyl-7,8-dihydropterin diphosphate + 4-Aminobenzoate <=> Diphosphate + Dihydropteroate (R03067, EC 2.5.1.15). Catalysed by dihydropteroate synthase: folP.
8. Dihydropteroate => Dihydrofolate. ATP + Dihydropteroate + L-Glutamate <=> ADP + Orthophosphate + Dihydrofolate (R02237, EC 6.3.2.12, 6.3.2.17). Catalysed by dihydrofolate synthase / folylpolyglutamate synthase: NUH88_08740.
9. Dihydrofolate <=> Tetrahydrofolate. Tetrahydrofolate + NAD+ <=> Dihydrofolate + NADH + H+ (R00936, EC 1.5.1.3). Catalysed by dihydrofolate reductase: NUH88_18995. Alternatively: Tetrahydrofolate + NADP+ <=> Dihydrofolate + NADPH + H+ (R00939, EC 1.5.1.3). Catalysed by dihydrofolate reductase: NUH88_18995.

Ubiquinone biosynthesis, prokaryotes, chorismate (+ polyprenyl-PP) => ubiquinol (module M00117, partly present):
1. Chorismate <=> 4-Hydroxybenzoate. Reaction R01302. No gene is listed for this step.
2. 4-Hydroxybenzoate + all-trans-Polyprenyl diphosphate => 4-Hydroxy-3-polyprenylbenzoate. all-trans-Polyprenyl diphosphate + 4-Hydroxybenzoate <=> 4-Hydroxy-3-polyprenylbenzoate + Diphosphate (R05000, EC 2.5.1.39). Catalysed by 4-hydroxybenzoate polyprenyltransferase: ubiA (NUH88_09750).
3. 4-Hydroxy-3-polyprenylbenzoate => 2-Polyprenylphenol. 2-Polyprenylphenol + CO2 <=> 4-Hydroxy-3-polyprenylbenzoate (R04985, EC 4.1.1.98). Catalysed by 4-hydroxy-3-polyprenylbenzoate decarboxylase: NUH88_12555; flavin prenyltransferase: NUH88_15265.
4. 2-Polyprenylphenol => 2-Polyprenyl-6-hydroxyphenol. Reaction R08768. No gene is listed for this step.
5. 2-Polyprenyl-6-hydroxyphenol => 2-Polyprenyl-6-methoxyphenol. 2-Polyprenyl-6-hydroxyphenol + S-Adenosyl-L-methionine <=> 2-Polyprenyl-6-methoxyphenol + S-Adenosyl-L-homocysteine (R08769, EC 2.1.1.222). Catalysed by 2-polyprenyl-6-hydroxyphenyl methylase / 3-demethylubiquinone-9 3-methyltransferase: ubiG (NUH88_06910).
6. 2-Polyprenyl-6-methoxyphenol => 2-Methoxy-6-all-trans-polyprenyl-1,4-benzoquinol. 2-Polyprenyl-6-methoxyphenol + Oxygen <=> 2-Methoxy-6-all-trans-polyprenyl-1,4-benzoquinol + H2O (R12658, EC 1.14.13.-). Catalysed by 2-octaprenyl-6-methoxyphenol hydroxylase: NUH88_11245.
7. 2-Methoxy-6-all-trans-polyprenyl-1,4-benzoquinol => 5-Methoxy-2-methyl-3-(all-trans-polyprenyl)benzene-1,4-diol. S-Adenosyl-L-methionine + 2-Methoxy-6-all-trans-polyprenyl-1,4-benzoquinol <=> S-Adenosyl-L-homocysteine + 5-Methoxy-2-methyl-3-(all-trans-polyprenyl)benzene-1,4-diol (R09737, EC 2.1.1.201). Catalysed by demethylmenaquinone methyltransferase / 2-methoxy-6-polyprenyl-1,4-benzoquinol methylase: ubiE (NUH88_10405).
8. 5-Methoxy-2-methyl-3-(all-trans-polyprenyl)benzene-1,4-diol => 3-Demethylubiquinol. Reaction R12067. No gene is listed for this step.
9. 3-Demethylubiquinol => Ubiquinol. S-Adenosyl-L-methionine + 3-Demethylubiquinol <=> S-Adenosyl-L-homocysteine + Ubiquinol (R12657, EC 2.1.1.64). Catalysed by 2-polyprenyl-6-hydroxyphenyl methylase / 3-demethylubiquinone-9 3-methyltransferase: ubiG.

Pyridoxal phosphate biosynthesis, erythrose-4P => pyridoxal-P (module M00124, partly present):
1. D-Erythrose 4-phosphate <=> 4-Phospho-D-erythronate. Reaction R01825. No gene is listed for this step.
2. 4-Phospho-D-erythronate <=> 2-Oxo-3-hydroxy-4-phosphobutanoate. Reaction R04210. No gene is listed for this step.
3. 2-Oxo-3-hydroxy-4-phosphobutanoate <=> O-Phospho-4-hydroxy-L-threonine. O-Phospho-4-hydroxy-L-threonine + 2-Oxoglutarate <=> 2-Oxo-3-hydroxy-4-phosphobutanoate + L-Glutamate (R05085, EC 2.6.1.52). Catalysed by phosphoserine aminotransferase: NUH88_18855.
4. O-Phospho-4-hydroxy-L-threonine => 2-Amino-3-oxo-4-phosphonooxybutyrate. O-Phospho-4-hydroxy-L-threonine + NAD+ <=> 2-Amino-3-oxo-4-phosphonooxybutyrate + NADH + H+ (R05681, EC 1.1.1.262). Catalysed by 4-hydroxythreonine-4-phosphate dehydrogenase: pdxA (NUH88_04495), NUH88_18100.
5. 2-Amino-3-oxo-4-phosphonooxybutyrate => 3-Amino-2-oxopropyl phosphate. 2-Amino-3-oxo-4-phosphonooxybutyrate <=> 3-Amino-2-oxopropyl phosphate + CO2 (R07406, EC 1.1.1.262). Catalysed by 4-hydroxythreonine-4-phosphate dehydrogenase: pdxA, NUH88_18100.
6. 3-Amino-2-oxopropyl phosphate => Pyridoxine phosphate. 3-Amino-2-oxopropyl phosphate + 1-Deoxy-D-xylulose 5-phosphate <=> Pyridoxine phosphate + Orthophosphate + 2 H2O (R05838, EC 2.6.99.2). Catalysed by pyridoxine 5-phosphate synthase: NUH88_01715.
7. Pyridoxine phosphate => Pyridoxal phosphate. Pyridoxine phosphate + Oxygen <=> Hydrogen peroxide + Pyridoxal phosphate (R00278, EC 1.4.3.5). Catalysed by pyridoxamine 5'-phosphate oxidase: pdxH (NUH88_07355).

NAD biosynthesis, aspartate => quinolinate => NAD (module M00115, partly present):
1. L-Aspartate => Iminoaspartate. L-Aspartate + NAD+ <=> Iminoaspartate + NADH + H+ (R07410, EC 1.4.1.21). Catalysed by aspartate dehydrogenase: NUH88_05840. Alternatively: L-Aspartate + NADP+ <=> Iminoaspartate + NADPH + H+ (R07407, EC 1.4.1.21). Catalysed by aspartate dehydrogenase: NUH88_05840.
2. Iminoaspartate => Quinolinate. Reaction R04292. No gene is listed for this step.
3. Quinolinate => Nicotinate D-ribonucleotide. Reaction R03348. No gene is listed for this step.
4. Nicotinate D-ribonucleotide => Deamino-NAD+. ATP + Nicotinate D-ribonucleotide <=> Diphosphate + Deamino-NAD+ (R03005, EC 2.7.7.18). Catalysed by nicotinate-nucleotide adenylyltransferase: NUH88_11715.
5. Deamino-NAD+ => NAD+. ATP + Deamino-NAD+ + Ammonia <=> AMP + Diphosphate + NAD+ (R00189, EC 6.3.1.5). Catalysed by NAD+ synthase: NUH88_19835.

Pantothenate biosynthesis, valine/L-aspartate => pantothenate (module M00119, partly present):
1. L-Valine <=> 3-Methyl-2-oxobutanoic acid. L-Valine + 2-Oxoglutarate <=> 3-Methyl-2-oxobutanoic acid + L-Glutamate (R01214, EC 2.6.1.42). Catalysed by branched-chain amino acid aminotransferase: NUH88_06050, NUH88_08195, NUH88_20205, NUH88_20295, NUH88_21940.
2. 3-Methyl-2-oxobutanoic acid => 2-Dehydropantoate. 5,10-Methylenetetrahydrofolate + 3-Methyl-2-oxobutanoic acid + H2O <=> Tetrahydrofolate + 2-Dehydropantoate (R01226, EC 2.1.2.11). Catalysed by 3-methyl-2-oxobutanoate hydroxymethyltransferase: panB (NUH88_06685).
3. 2-Dehydropantoate => (R)-Pantoate. (R)-Pantoate + NADP+ <=> 2-Dehydropantoate + NADPH + H+ (R02472, EC 1.1.1.169). Catalysed by 2-dehydropantoate 2-reductase: NUH88_02705.
4. New starting compound: L-Aspartate => beta-Alanine. Reaction R00489. No gene is listed for this step.
5. (R)-Pantoate + beta-Alanine => Pantothenate. ATP + (R)-Pantoate + beta-Alanine <=> AMP + Diphosphate + Pantothenate (R02473, EC 6.3.2.1). Catalysed by pantoate--beta-alanine ligase: panC (NUH88_06690).

Thiamine biosynthesis, archaea, AIR (+ NAD+) => TMP/TPP (module M00896, partly present):
1. Glycine + NAD+ => ADP-5-ethyl-4-methylthiazole-2-carboxylate. Reaction R12026. No gene is listed for this step.
2. ADP-5-ethyl-4-methylthiazole-2-carboxylate => 2-(2-Carboxy-4-methylthiazol-5-yl)ethyl phosphate. Reaction R10711. No gene is listed for this step.
3. New starting compound: Aminoimidazole ribotide => 4-Amino-2-methyl-5-(phosphooxymethyl)pyrimidine. Aminoimidazole ribotide + S-Adenosyl-L-methionine <=> 4-Amino-2-methyl-5-(phosphooxymethyl)pyrimidine + 5'-Deoxyadenosine + L-Methionine + Formate + CO (R03472, EC 4.1.99.17). Catalysed by phosphomethylpyrimidine synthase: thiC (NUH88_05920).
4. 4-Amino-2-methyl-5-(phosphooxymethyl)pyrimidine => 4-Amino-5-hydroxymethyl-2-methylpyrimidine diphosphate. ATP + 4-Amino-2-methyl-5-(phosphooxymethyl)pyrimidine <=> ADP + 4-Amino-5-hydroxymethyl-2-methylpyrimidine diphosphate (R04509, EC 2.7.4.7). Catalysed by hydroxymethylpyrimidine/phosphomethylpyrimidine kinase: thiD (NUH88_15375).
5. 4-Amino-5-hydroxymethyl-2-methylpyrimidine diphosphate + 2-(2-Carboxy-4-methylthiazol-5-yl)ethyl phosphate => Thiamin monophosphate. 4-Amino-5-hydroxymethyl-2-methylpyrimidine diphosphate + 2-(2-Carboxy-4-methylthiazol-5-yl)ethyl phosphate <=> Thiamin monophosphate + Diphosphate + CO2 (R10712, EC 2.5.1.3). Catalysed by thiamine-phosphate pyrophosphorylase: thiE (NUH88_08510).
6. Thiamin monophosphate => Thiamin diphosphate. ATP + Thiamin monophosphate <=> ADP + Thiamin diphosphate (R00617, EC 2.7.4.16). Catalysed by thiamine-monophosphate kinase: thiL (NUH88_00700).

Further reactions:
Demethylmenaquinol => Menaquinol. Demethylmenaquinol + S-Adenosyl-L-methionine <=> Menaquinol + S-Adenosyl-L-homocysteine (R09736, EC 2.1.1.163). Catalysed by demethylmenaquinone methyltransferase / 2-methoxy-6-polyprenyl-1,4-benzoquinol methylase: ubiE.
Coproporphyrin III => Fe-coproporphyrin III. Fe-coproporphyrin III + 2 H+ <=> Coproporphyrin III + Fe2+ (R11329, EC 4.99.1.9). Catalysed by protoporphyrin/coproporphyrin ferrochelatase: hemH.
3-Hydroxy-L-kynurenine => 3-Hydroxyanthranilate. 3-Hydroxy-L-kynurenine + H2O <=> 3-Hydroxyanthranilate + L-Alanine (R02668, EC 3.7.1.3). Catalysed by kynureninase: kynU (NUH88_21200).
Glycine => 5-Aminolevulinate. Succinyl-CoA + Glycine <=> 5-Aminolevulinate + CoA + CO2 (R00830, EC 2.3.1.37). Catalysed by 5-aminolevulinate synthase: hemA (NUH88_06540).
Sirohydrochlorin => Siroheme. Siroheme + 2 H+ <=> Fe2+ + Sirohydrochlorin (R02864, EC 4.99.1.4). Catalysed by uroporphyrin-III C-methyltransferase / precorrin-2 dehydrogenase / sirohydrochlorin ferrochelatase: cysG.
D-Glucose 1-phosphate => UDP-glucose. UTP + D-Glucose 1-phosphate <=> Diphosphate + UDP-glucose (R00289, EC 2.7.7.9). Catalysed by UTP--glucose-1-phosphate uridylyltransferase: galU (NUH88_17300).
UDP-glucose => UDP-glucuronate. UDP-glucose + H2O + 2 NAD+ <=> UDP-glucuronate + 2 NADH + 2 H+ (R00286, EC 1.1.1.22). Catalysed by UDPglucose 6-dehydrogenase: NUH88_17305.
L-Gulonate => L-Gulono-1,4-lactone. L-Gulono-1,4-lactone + H2O <=> L-Gulonate (R02933, EC 3.1.1.17). Catalysed by gluconolactonase: NUH88_03705.
L-Glutamine => Carbamoyl phosphate. 2 ATP + L-Glutamine + HCO3- + H2O <=> 2 ADP + Orthophosphate + L-Glutamate + Carbamoyl phosphate (R00575, EC 6.3.5.5). Catalysed by carbamoyl-phosphate synthase large subunit: carB (NUH88_07645); carbamoyl-phosphate synthase small subunit: carA (NUH88_07640).
Carbamoyl phosphate => N-Carbamoyl-L-aspartate. Carbamoyl phosphate + L-Aspartate <=> Orthophosphate + N-Carbamoyl-L-aspartate (R01397, EC 2.1.3.2). Catalysed by aspartate carbamoyltransferase catalytic subunit: NUH88_04325.
N-Carbamoyl-L-aspartate => (S)-Dihydroorotate. (S)-Dihydroorotate + H2O <=> N-Carbamoyl-L-aspartate (R01993, EC 3.5.2.3). Catalysed by dihydroorotase: pyrC (NUH88_04330), NUH88_06210.
(S)-Dihydroorotate => Orotate. (S)-Dihydroorotate + Quinone <=> Orotate + Hydroquinone (R01868, EC 1.3.5.2). Catalysed by dihydroorotate dehydrogenase: NUH88_08185.
Orotate + 5-Phospho-alpha-D-ribose 1-diphosphate => Orotidine 5'-phosphate. Orotidine 5'-phosphate + Diphosphate <=> Orotate + 5-Phospho-alpha-D-ribose 1-diphosphate (R01870, EC 2.4.2.10). Catalysed by orotate phosphoribosyltransferase: NUH88_03525.
3-Aminopropanal => beta-Alanine. 3-Aminopropanal + NAD+ + H2O <=> beta-Alanine + NADH + H+ (R00904, EC 1.2.1.3). Catalysed by aldehyde dehydrogenase (NAD+): NUH88_01635, NUH88_13885, NUH88_21390.
Phylloquinone => Phylloquinol. Phylloquinone + NADH + H+ <=> Phylloquinol + NAD+ (R03816, EC 1.6.5.2). Catalysed by NAD(P)H dehydrogenase (quinone): wrbA (NUH88_13925); NAD(P)H dehydrogenase (quinone): NUH88_17100.
Heme => Heme O. Heme + H2O + trans,trans-Farnesyl diphosphate <=> Heme O + Diphosphate (R07411, EC 2.5.1.141). Catalysed by heme o synthase: NUH88_09705.
Heme O => Heme A. Heme O + H2O + 2 Acceptor <=> Heme A + 2 Reduced acceptor (R07412, EC 1.17.99.9). Catalysed by heme a synthase: NUH88_08135.
GTP => 7,8-Dihydroneopterin 3'-triphosphate. GTP + H2O <=> 7,8-Dihydroneopterin 3'-triphosphate + Formate (R00424, EC 3.5.4.16). Catalysed by GTP cyclohydrolase IA: folE (NUH88_12820); GTP cyclohydrolase IB: folE2 (NUH88_16090).
4-Methyl-5-(2-phosphooxyethyl)thiazole + 4-Amino-5-hydroxymethyl-2-methylpyrimidine diphosphate => Thiamin monophosphate. 4-Amino-5-hydroxymethyl-2-methylpyrimidine diphosphate + 4-Methyl-5-(2-phosphooxyethyl)thiazole <=> Diphosphate + Thiamin monophosphate (R03223, EC 2.5.1.3). Catalysed by thiamine-phosphate pyrophosphorylase: thiE.
Menaquinone => Menaquinol. Menaquinone + H+ + NADH <=> Menaquinol + NAD+ (R02964, EC 1.6.5.2). Catalysed by NAD(P)H dehydrogenase (quinone): wrbA; NAD(P)H dehydrogenase (quinone): NUH88_17100.
NAD+ => NADP+. ATP + NAD+ <=> ADP + NADP+ (R00104, EC 2.7.1.23). Catalysed by NAD+ kinase: NUH88_02335.
Dihydrofolate <=> Folate. Dihydrofolate + NAD+ <=> Folate + NADH + H+ (R02235, EC 1.5.1.3). Catalysed by dihydrofolate reductase: NUH88_18995.
Folate => Tetrahydrofolate. Tetrahydrofolate + 2 NAD+ <=> Folate + 2 NADH + 2 H+ (R00937, EC 1.5.1.3). Catalysed by dihydrofolate reductase: NUH88_18995.
Tetrahydrofolate <=> THF-L-glutamate. ATP + Tetrahydrofolate + L-Glutamate <=> ADP + Orthophosphate + THF-L-glutamate (R00942, EC 6.3.2.17). Catalysed by dihydrofolate synthase / folylpolyglutamate synthase: NUH88_08740.
Folate => Tetrahydrofolate. Tetrahydrofolate + 2 NADP+ <=> Folate + 2 NADPH + 2 H+ (R00940, EC 1.5.1.3). Catalysed by dihydrofolate reductase: NUH88_18995.
Dihydrofolate <=> Folate. Dihydrofolate + NADP+ <=> Folate + NADPH + H+ (R02236, EC 1.5.1.3). Catalysed by dihydrofolate reductase: NUH88_18995.
UDP-glucuronate <=> UDP-D-galacturonate (R01385, EC 5.1.3.6). Catalysed by UDP-glucuronate 4-epimerase: NUH88_13920.
Thiamine => 5-(2-Hydroxyethyl)-4-methylthiazole + 4-Amino-5-hydroxymethyl-2-methylpyrimidine. Thiamine + H2O <=> 4-Amino-5-hydroxymethyl-2-methylpyrimidine + 5-(2-Hydroxyethyl)-4-methylthiazole + H+ (R02133, EC 3.5.99.2). Catalysed by thiaminase (transcriptional activator TenA): tenA (NUH88_03850).
4-Amino-5-hydroxymethyl-2-methylpyrimidine => 4-Amino-2-methyl-5-(phosphooxymethyl)pyrimidine. ATP + 4-Amino-5-hydroxymethyl-2-methylpyrimidine <=> ADP + 4-Amino-2-methyl-5-(phosphooxymethyl)pyrimidine (R03471, EC 2.7.1.49). Catalysed by hydroxymethylpyrimidine/phosphomethylpyrimidine kinase: thiD.
Enzyme N6-(dihydrolipoyl)lysine <=> Enzyme N6-(lipoyl)lysine. Enzyme N6-(dihydrolipoyl)lysine + NAD+ <=> Enzyme N6-(lipoyl)lysine + NADH + H+ (R07618, EC 1.8.1.4). Catalysed by dihydrolipoyl dehydrogenase: lpdA (NUH88_00550), lpdA (NUH88_11605).
L-Methionine => S-Adenosyl-L-methionine. Orthophosphate + Diphosphate + S-Adenosyl-L-methionine <=> ATP + L-Methionine + H2O (R00177, EC 2.5.1.6). Catalysed by S-adenosylmethionine synthetase: metK (NUH88_10550).
Nicotinamide => Nicotinate. Nicotinamide + H2O <=> Nicotinate + Ammonia (R01268, EC 3.5.1.19). Catalysed by nicotinamidase/pyrazinamidase: pncA (NUH88_03300).
Nicotinate => Nicotinate D-ribonucleotide. Nicotinate D-ribonucleotide + Diphosphate + ADP + Orthophosphate <=> Nicotinate + 5-Phospho-alpha-D-ribose 1-diphosphate + ATP + H2O + H+ (R01724, EC 6.3.4.21). Catalysed by nicotinate phosphoribosyltransferase: NUH88_19780.
Cob(I)alamin => Cobamide coenzyme. ATP + Cob(I)alamin <=> Triphosphate + Cobamide coenzyme (R01492, EC 2.5.1.17). Catalysed by cob(I)alamin adenosyltransferase: NUH88_12145; cob(I)alamin adenosyltransferase: cobO.
3-(4-Hydroxyphenyl)pyruvate => Homogentisate. 3-(4-Hydroxyphenyl)pyruvate + Oxygen <=> Homogentisate + CO2 (R02521, EC 1.13.11.27). Catalysed by 4-hydroxyphenylpyruvate dioxygenase: hppD (NUH88_17430).
L-Cysteine => [Enzyme]-S-sulfanylcysteine. [Enzyme]-cysteine + L-Cysteine <=> [Enzyme]-S-sulfanylcysteine + L-Alanine (R07460, EC 2.8.1.7). Catalysed by cysteine desulfurase: NUH88_03860.
Reduced FMN => Dimethylbenzimidazole. Reduced FMN + Oxygen <=> Dimethylbenzimidazole + D-Erythrose 4-phosphate + H2O (R09083, EC 1.13.11.79). Catalysed by 5,6-dimethylbenzimidazole synthase: bluB (NUH88_03590).
7,8-Dihydrobiopterin => Tetrahydrobiopterin. Tetrahydrobiopterin + NADP+ <=> 7,8-Dihydrobiopterin + NADPH + H+ (R11765, EC 1.5.1.3). Catalysed by dihydrofolate reductase: NUH88_18995.
THF-polyglutamate <=> THF-polyglutamate. ATP + THF-polyglutamate(n) + L-Glutamate <=> ADP + Orthophosphate + THF-polyglutamate(n+1) (R04241, EC 6.3.2.17). Catalysed by dihydrofolate synthase / folylpolyglutamate synthase: NUH88_08740.

Modules complete in this genome:
Adenine ribonucleotide biosynthesis, IMP => ADP,ATP (M00049)
Pyrimidine ribonucleotide biosynthesis, UMP => UDP/UTP,CDP/CTP (M00052)
C1-unit interconversion, prokaryotes (M00140)
Glutathione biosynthesis, glutamate => glutathione (M00118)
Coenzyme A biosynthesis, pantothenate => CoA (M00120)
Cobalamin biosynthesis, cobyrinate a,c-diamide => cobalamin (M00122)
Lipoic acid biosynthesis, plants and bacteria, octanoyl-ACP => dihydrolipoyl-E2/H (M00881)
Molybdenum cofactor biosynthesis, GTP => molybdenum cofactor (M00880)
